47678.1147 (emmamglass/PATHGENN): Riboflavin metabolism
Organism: Bacteroides caccae
10 reactions and 12 genes.
The model file names no subsystems; reactions are grouped by the subsystem or pathway that their identifiers have in BiGG, VMH, KEGG or MetaCyc, so a group may be only a fragment of its pathway.
Gene identifiers with a prefix, such as bcac:CGC64_00875, appear to be sequence matches in KEGG and can belong to other species.

reaction | equation | compartment | EC | gene rule | PMID
rxn32814_c: 3,4-Dihydroxy-2-butanone 4-phosphate synthase | D-Ribulose5-phosphate → Formate + 3-4-dihydroxy-2-butanone4-phosphate + H+ | cytosol | 4.1.99.12 | bcac:CGC64_00875 | -
rxn32021_c: 5-amino-6-(D-ribitylamino)uracil butanedionetransferase | 4--1-D-Ribitylamino-5-aminouracil + 3-4-dihydroxy-2-butanone4-phosphate → 2 H2O + Phosphate + H+ + 6-7-Dimethyl-8--1-D-ribityllumazine | cytosol | 2.5.1.78 | bcac:CGC64_07605 | -
rxn32591_c: 6,7-Dimethyl-8-(1-D-ribityl)lumazine:6,7-dimethyl-8-(1-D-ribityl) | 2 6-7-Dimethyl-8--1-D-ribityllumazine + H+ → 4--1-D-Ribitylamino-5-aminouracil + Riboflavin | cytosol | 2.5.1.9 | bcac:CGC64_14785 | -
rxn32424_c: ATP:riboflavin 5'-phosphotransferase | Riboflavin + ATP ⇌ FMN + ADP | cytosol | 2.7.1.26 | bcac:CGC64_01295 or sbr:SY1_23010 | -
rxn33129_c: ATP:FMN adenylyltransferase | ATP + FMN → FAD + PPi | cytosol | 2.7.7.2 | bcac:CGC64_01295 or sbr:SY1_23010 | -
rxn38689_c: Fmn Hydrolase | H2O + FMN → Phosphate + H+ + Riboflavin | cytosol | 3.1.3.-, 3.1.3.102, 3.1.3.2 | erm:EYR00_04730 | -
rxn32287_c: GTP 7,8-8,9-dihydrolase (diphosphate-forming) | 3 H2O + GTP → 2,5-Diamino-6-(5'-phosphoribosylamino)-4-pyrimidineone + PPi + Formate + 3 H+ | cytosol | 3.5.4.25 | bcac:CGC64_00875 or arn:CGK93_10245 | -
rxn32932_c: 2,5-Diamino-6-hydroxy-4-(5-phosphoribosylamino)-pyrimidine 2-aminohydrolase | H2O + H+ + 2,5-Diamino-6-(5'-phosphoribosylamino)-4-pyrimidineone → 5-Amino-6--5-phosphoribosylaminouracil + NH3 | cytosol | 3.5.4.26 | bcac:CGC64_05515 | -
rxn33143_c: 5-Amino-6-(5-Phosphoribitylamino)Uracil:Nadp+ 1'-Oxidoreductase | NADP + 5-Amino-6--5-phosphoribitylaminouracil ⇌ NADPH + H+ + 5-Amino-6--5-phosphoribosylaminouracil | cytosol | 1.1.1.193 | bcac:CGC64_05515 | -
rxn31834_c: 5-amino-6-(5-phosphoribitylamino)uracil phosphatase | 5-Amino-6--5-phosphoribitylaminouracil + H2O → Phosphate + 4--1-D-Ribitylamino-5-aminouracil | cytosol | 3.1.3.-, 3.1.3.104 | bae:BATR1942_20735 or erm:EYR00_04730 or vig:BKP57_17365 or pchi:PC41400_25605 or bcac:CGC64_13995 | -